Nitrogen metabolism in an organism or community that the file does not name
Subsystem of bin22.mdl (vicru93/Community-scale-metabolic-modelling-in-AD), a genome-scale metabolic model of an organism or community that the file does not name. It holds 5 reactions and 12 genes.
The model file names no subsystems; reactions are grouped by the subsystem or pathway that their identifiers have in BiGG, VMH, KEGG or MetaCyc, so a group may be only a fragment of its pathway.

1. nitrous-oxide:NAD+ oxidoreductase, EC 1.7.1.14
   NADH [cytosol] + H+ [cytosol] + 2 NO [extracellular space] → H2O [cytosol] + NAD [cytosol] + Nitrous oxide [extracellular space]
   Genes: bin22.fa_assembly.RAST.CDS.1476_mRNA and bin22.fa_assembly.RAST.CDS.1189 and bin22.fa_assembly.RAST.CDS.1189_mRNA and bin22.fa_assembly.RAST.CDS.1476

2. ammonia:NAD+ oxidoreductase, EC 1.7.1.10, 1.7.99.1
   H2O + NAD + NH3 ⇌ NADH + 2 H+ + Hydroxylamine  (cytosol)
   Genes: bin22.fa_assembly.RAST.CDS.1477_mRNA and bin22.fa_assembly.RAST.CDS.1477 and bin22.fa_assembly.RAST.CDS.2088_mRNA and bin22.fa_assembly.RAST.CDS.1393_mRNA and bin22.fa_assembly.RAST.CDS.1188_mRNA and bin22.fa_assembly.RAST.CDS.2088 and bin22.fa_assembly.RAST.CDS.1188 and bin22.fa_assembly.RAST.CDS.1393

3. carbamate hydro-lyase, EC 3.5.1.110, 4.2.1.104
   2 H+ + Carbamate → CO2 + NH3  (cytosol)

4. nitrite Reductase (Menaquinole-8, periplasm)
   2 H2O + NH3 + 3 Menaquinone 8 → Nitrite + 2 H+ + 3 Menaquinol 8  (cytosol)

5. ammonia:ferricytochrome-c oxidoreductase, EC 1.7.2.2
   8 H+ + Nitrite + 6 Cytochrome c2+ → 2 H2O + NH3 + 6 Cytochrome c3+  (cytosol)